NADH repair (prokaryotes) in Ectocarpus
Subsystem of phaeogem Ectocarpus sp6 SP, a genome-scale metabolic model of Ectocarpus. It holds 4 reactions and 6 genes.

1. RXN-12753
   NADH + H2O => (S)-NADHX  (cytosol)

2. (6S)-6beta-hydroxy-1,4,5,6-tetrahydronicotinamide-adenine-dinucleotide hydro-lyase (ADP-hydrolysing; NADH-forming)
   (S)-NADHX + ADP => H+ + NADH + AMP + phosphate  (cytosol)
   Genes: Ecto_sp6_S_contig33_9862_1

3. RXN-12754
   NADH + H2O => (R)-NADHX  (cytosol)

4. (6R)-6beta-hydroxy-1,4,5,6-tetrahydronicotinamide-adenine-dinucleotide 6-epimerase
   (R)-NADHX => (S)-NADHX  (cytosol)
   Genes: (Ecto_sp6_S_contig7_15995_1) or (Ecto_sp6_S_contig97_18730_1) or (Ecto_sp6_S_contig7_15995_1 and Ecto_sp6_S_contig7_15994_1) or (Ecto_sp6_S_contig41_11983_1 and Ecto_sp6_S_contig61_14929_1) or (Ecto_sp6_S_contig7_15994_1)

Genes: Ecto_sp6_S_contig7_15995_1, Ecto_sp6_S_contig97_18730_1, Ecto_sp6_S_contig7_15994_1, Ecto_sp6_S_contig41_11983_1, Ecto_sp6_S_contig61_14929_1, Ecto_sp6_S_contig33_9862_1